glutaminyl-tRNAgln biosynthesis via transamidation in an organism or community that the file does not name
Subsystem of GCA_002959915.1 (dienerlab/2026_strain_course), a genome-scale metabolic model of an organism or community that the file does not name. It holds 5 reactions and 4 genes.

1. L-Glutamine amidohydrolase, EC 3.5.1.38, 3.5.1.1
   H2O + L-Glutamine => NH3 + L-Glutamate  (cytosol)
   Genes: PPDE01000005_1_136

2. L-Glutamate:tRNA(Glu) ligase (AMP-forming), EC 6.1.1.17
   ATP + L-Glutamate + tRNA-Glu => PPi + H+ + AMP + L-Glutamyl-tRNA-Glu  (cytosol)
   Genes: PPDE01000008_1_413

3. L-Asparagine amidohydrolase, EC 3.5.1.38, 3.5.1.1
   H2O + L-Asparagine => NH3 + L-Aspartate  (cytosol)
   Genes: PPDE01000005_1_136

4. L-Aspartate ammonia-lyase, EC 4.3.1.1
   L-Aspartate => NH3 + Fumarate  (cytosol)
   Genes: PPDE01000005_1_136 or PPDE01000003_1_190 or PPDE01000003_1_30

5. D-Glutamine amidohydrolase, EC 3.5.1.38, 3.5.1.1
   H2O + D-Glutamine => NH3 + D-Glutamate  (cytosol)
   Genes: PPDE01000005_1_136